AGORA2 Staphylococcus aureus M1565: Starch and sucrose metabolism
Organism: Staphylococcus aureus M1565
5 reactions and 3 genes.

reaction | equation | compartment | EC | gene rule | PMID
beta-fructofuranosidase | H2O + Sucrose 6-phosphate -> D-Fructose + D-Glucose 6-phosphate | cytosol | 3.2.1.26 | - | -
Alpha-Glucosidase | H2O + Maltose -> 2 D-glucose | cytosol | 3.2.1.20 | UEQ_RS16655 | -
maltose-6-phosphate hydrolase | H2O + Maltose 6-phosphate -> D-Glucose 6-phosphate + D-glucose | cytosol | 3.2.1.122 | - | -
maltose O-acetyltransferase | Acetyl-CoA + Maltose <-> Acetyl-maltose + CoA | cytosol | 2.3.1.79 | UEQ_RS08200 | -
trehalose-6-phosphate hydrolase | H2O + alpha,alpha-Trehalose 6-phosphate -> D-Glucose 6-phosphate + D-glucose | cytosol | 3.2.1.93 | UEQ_RS11105 | -